One subsystem of lane821s003041_shovill (franciscozorrilla/soil_auxo), a genome-scale metabolic model of an organism or community that the file does not name: 121 reactions and 115 genes.
The model file names no subsystems; reactions are grouped by the subsystem or pathway that their identifiers have in BiGG, VMH, KEGG or MetaCyc, so a group may be only a fragment of its pathway.

1. 3  AMP transport inout via proton symport
   3 AMP [extracellular space] + H+ [extracellular space] => 3 AMP [cytosol] + H+ [cytosol]

2. 3  CMP transport in via proton symport
   3 CMP [extracellular space] + H+ [extracellular space] => 3 CMP [cytosol] + H+ [cytosol]

3. 3  UMP transport in via proton symport
   3 UMP [extracellular space] + H+ [extracellular space] => 3 UMP [cytosol] + H+ [cytosol]

4. MNXR68734
   4-Hydroxy-benzyl alcohol [extracellular space] <=> 4-Hydroxy-benzyl alcohol [cytosol]

5. 5-Dehydro-D-gluconate transport (transport mechanism unknown - evidence from biolog data)
   5-Dehydro-D-gluconate [extracellular space] <=> 5-Dehydro-D-gluconate [cytosol]

6. L arabinitol transport via passive diffusion
   L Arabinitol [extracellular space] <=> L Arabinitol [cytosol]

7. N-Acetyl-D-glucosamine transport via PEP:Pyr PTS
   N-Acetyl-D-glucosamine [extracellular space] + Phosphoenolpyruvate [cytosol] => N-Acetyl-D-glucosamine 6-phosphate [cytosol] + Pyruvate [cytosol]
   Genes: contig00007_90 and contig00007_91

8. L-alanine transport via ABC system
   L-Alanine [extracellular space] + ATP [cytosol] + H2O [cytosol] => ADP [cytosol] + L-Alanine [cytosol] + H+ [cytosol] + Phosphate [cytosol]
   Genes: contig00023_3 and contig00023_4 and contig00023_5 and contig00023_6 and contig00023_7

9. ARBT6Pt
   Arbutin 6-phosphate [extracellular space] <=> Arbutin 6-phosphate [cytosol]

10. Arbutin transport via PEPPyr PTS
   Arbutin [extracellular space] + Phosphoenolpyruvate [cytosol] => Arbutin 6-phosphate [cytosol] + Pyruvate [cytosol]
   Genes: contig00007_90 and contig00007_91

11. L-arabinose transport via proton symport
   L-Arabinose [extracellular space] + H+ [extracellular space] => L-Arabinose [cytosol] + H+ [cytosol]
   Genes: contig00005_211

12. Beta Alanine transport in via proton symport
   Beta-Alanine [extracellular space] + H+ [extracellular space] => Beta-Alanine [cytosol] + H+ [cytosol]
   Genes: contig00001_175

13. Butanesulfonate transport via ABC system
   ATP [cytosol] + Butanesulfonate [extracellular space] + H2O [cytosol] => ADP [cytosol] + Butanesulfonate [cytosol] + H+ [cytosol] + Phosphate [cytosol]
   Genes: contig00017_29 and contig00017_30

14. Calcium efflux  via ABC system, EC 3.6.3.8
   ATP [cytosol] + Calcium [cytosol] + H2O [cytosol] => ADP [cytosol] + Calcium [extracellular space] + H+ [cytosol] + Phosphate [cytosol]
   Genes: contig00007_173

15. Cadmium transport out via ABC system, EC 3.6.3.3, 3.6.3.46
   ATP [cytosol] + Cadmium [cytosol] + H2O [cytosol] => ADP [cytosol] + Cadmium [extracellular space] + H+ [cytosol] + Phosphate [cytosol]
   Genes: contig00011_89

16. Cadminum transport out via antiport
   Cadmium [cytosol] + H+ [extracellular space] + Potassium [extracellular space] => Cadmium [extracellular space] + H+ [cytosol] + Potassium [cytosol]
   Genes: contig00034_10

17. Potassium transport via uniport (facilitated diffusion)
   Potassium [extracellular space] <=> Potassium [cytosol]
   Genes: contig00025_81

18. Cellobiose transport (transport mechanism unknown - evidence from biolog data)
   Cellobiose [extracellular space] <=> Cellobiose [cytosol]

19. Choline transport via ABC system
   ATP [cytosol] + Choline [extracellular space] + H2O [cytosol] => ADP [cytosol] + Choline [cytosol] + H+ [cytosol] + Phosphate [cytosol]
   Genes: contig00017_30

20. Cobalt transport via ABC system
   ATP [cytosol] + Co2+ [extracellular space] + H2O [cytosol] => ADP [cytosol] + Co2+ [cytosol] + H+ [cytosol] + Phosphate [cytosol]
   Genes: (contig00004_146 and contig00004_147) or (contig00004_145 and contig00004_146 and contig00004_147)

21. Cytidine transport in via proton symport
   Cytidine [extracellular space] + H+ [extracellular space] => Cytidine [cytosol] + H+ [cytosol]
   Genes: contig00016_40

22. Copper export via ATPase, EC 3.6.3.4
   ATP [cytosol] + Copper [cytosol] + H2O [cytosol] => ADP [cytosol] + Copper [extracellular space] + H+ [cytosol] + Phosphate [cytosol]
   Genes: contig00034_13

23. D-alanine transport via proton symport
   D-Alanine [extracellular space] + H+ [extracellular space] => D-Alanine [cytosol] + H+ [cytosol]
   Genes: contig00002_31 or contig00004_242 or contig00015_31 or contig00018_15

24. Dodecanoate transport via proton symport
   Dodecanoate (n-C12:0) [periplasm] + H+ [periplasm] => Dodecanoate (n-C12:0) [cytosol] + H+ [cytosol]

25. Diacetyl diffusion
   Diacetyl [cytosol] <=> Diacetyl [extracellular space]

26. Dipeptide transport via ABC system  ala asp
   Ala L asp L [extracellular space] + ATP [cytosol] + H2O [cytosol] => ADP [cytosol] + Ala L asp L [cytosol] + H+ [cytosol] + Phosphate [cytosol]
   Genes: contig00001_448 and contig00001_449 and contig00001_450 and contig00001_451

27. Dipeptide transport via ABC system  gly glu
   ATP [cytosol] + Gly glu L [extracellular space] + H2O [cytosol] => ADP [cytosol] + Gly glu L [cytosol] + H+ [cytosol] + Phosphate [cytosol]
   Genes: contig00001_448 and contig00001_449 and contig00001_450 and contig00001_451

28. Dipeptide transport via ABC system  met ala
   ATP [cytosol] + H2O [cytosol] + Met L ala L C8H16N2O3S [extracellular space] => ADP [cytosol] + H+ [cytosol] + Met L ala L C8H16N2O3S [cytosol] + Phosphate [cytosol]
   Genes: contig00001_448 and contig00001_449 and contig00001_450 and contig00001_451

29. Dipeptide transport via ABC system  gly asp
   ATP [cytosol] + Gly asp L [extracellular space] + H2O [cytosol] => ADP [cytosol] + Gly asp L [cytosol] + H+ [cytosol] + Phosphate [cytosol]
   Genes: contig00001_448 and contig00001_449 and contig00001_450 and contig00001_451

30. Dipeptide transport via ABC system  gly pro L
   ATP [cytosol] + Gly pro L C7H12N2O3 [extracellular space] + H2O [cytosol] => ADP [cytosol] + Gly pro L C7H12N2O3 [cytosol] + H+ [cytosol] + Phosphate [cytosol]
   Genes: contig00001_448 and contig00001_449 and contig00001_450 and contig00001_451

31. Dipeptide transport via ABC system  cgly
   ATP [cytosol] + Cys Gly [extracellular space] + H2O [cytosol] => ADP [cytosol] + Cys Gly [cytosol] + H+ [cytosol] + Phosphate [cytosol]
   Genes: contig00001_448 and contig00001_449 and contig00001_450 and contig00001_451

32. Dipeptide transport via ABC system  ala glu
   Ala L glu L [extracellular space] + ATP [cytosol] + H2O [cytosol] => ADP [cytosol] + Ala L glu L [cytosol] + H+ [cytosol] + Phosphate [cytosol]
   Genes: contig00001_448 and contig00001_449 and contig00001_450 and contig00001_451

33. Dipeptide transport via ABC system  gly asn
   ATP [cytosol] + Gly asn L [extracellular space] + H2O [cytosol] => ADP [cytosol] + Gly asn L [cytosol] + H+ [cytosol] + Phosphate [cytosol]
   Genes: contig00001_448 and contig00001_449 and contig00001_450 and contig00001_451

34. D-serine transport via proton symport
   H+ [extracellular space] + D-Serine [extracellular space] => H+ [cytosol] + D-Serine [cytosol]
   Genes: contig00004_242 or contig00018_15

35. Ethanolamine transport inout via proton symport
   Ethanolamine [extracellular space] + H+ [extracellular space] => Ethanolamine [cytosol] + H+ [cytosol]
   Genes: contig00019_42 or contig00025_11

36. Ethanesulfonate transport via ABC system
   ATP [cytosol] + Ethanesulfonate [extracellular space] + H2O [cytosol] => ADP [cytosol] + Ethanesulfonate [cytosol] + H+ [cytosol] + Phosphate [cytosol]
   Genes: contig00017_29 and contig00017_30

37. Iron (II) transport via ABC system
   ATP [cytosol] + Fe2+ [extracellular space] + H2O [cytosol] => ADP [cytosol] + Fe2+ [cytosol] + H+ [cytosol] + Phosphate [cytosol]
   Genes: contig00006_125 or contig00020_19 or (contig00020_18 and contig00020_19) or (contig00005_95 and contig00005_96 and contig00005_97)

38. Iron (III) transport via ABC system, EC 3.6.3.30
   ATP [cytosol] + Iron (Fe3+) [extracellular space] + H2O [cytosol] => ADP [cytosol] + Iron (Fe3+) [cytosol] + H+ [cytosol] + Phosphate [cytosol]
   Genes: contig00001_154 or contig00026_22 or (contig00003_296 and contig00012_47)

39. Ferric iron uptake, plasma membrane
   Iron (Fe3+) [extracellular space] <=> Iron (Fe3+) [cytosol]
   Genes: contig00030_37 and contig00030_38 and contig00030_39

40. Iron  III  dicitrate transport via ABC system
   ATP [cytosol] + 2 Citrate [extracellular space] + Iron (Fe3+) [extracellular space] + H2O [cytosol] => ADP [cytosol] + 2 Citrate [cytosol] + Iron (Fe3+) [cytosol] + H+ [cytosol] + Phosphate [cytosol]
   Genes: contig00003_133 and contig00003_134 and contig00003_135

41. Folate transport via proton simport
   Folate [extracellular space] + H+ [extracellular space] => Folate [cytosol] + H+ [cytosol]

42. D-fructose transport via PEP:Pyr PTS
   D-Fructose [extracellular space] + Phosphoenolpyruvate [cytosol] => D-Fructose 1-phosphate [cytosol] + Pyruvate [cytosol]
   Genes: (contig00007_90 and contig00007_91) or (contig00007_90 and contig00007_91 and contig00007_95)

43. Fumarate reversible transport via symport
   Fumarate [extracellular space] + H+ [extracellular space] => Fumarate [cytosol] + H+ [cytosol]
   Genes: contig00004_14 or contig00006_117

44. D-Galacturonate transport (transport mechanism unknown - evidence from biolog data)
   D-Galacturonate [extracellular space] <=> D-Galacturonate [cytosol]

45. D-galacturonate transport via proton symport, reversible
   D-Galacturonate [extracellular space] + H+ [extracellular space] => D-Galacturonate [cytosol] + H+ [cytosol]
   Genes: contig00009_125

46. D-glucosamine transport via PEP:Pyr PTS
   D-Glucosamine [extracellular space] + Phosphoenolpyruvate [cytosol] => D-Glucosamine 6-phosphate [cytosol] + Pyruvate [cytosol]
   Genes: contig00007_90 and contig00007_91

47. D-glucuronate transport via proton symport, reversible
   D-Glucuronate [extracellular space] + H+ [extracellular space] => D-Glucuronate [cytosol] + H+ [cytosol]
   Genes: contig00009_125

48. D-glucose transport via PEP:Pyr PTS
   D-Glucose [extracellular space] + Phosphoenolpyruvate [cytosol] => D-Glucose 6-phosphate [cytosol] + Pyruvate [cytosol]
   Genes: contig00007_90 and contig00007_91

49. L-glutamine transport via ABC system, EC 3.6.3.21
   ATP [cytosol] + L-Glutamine [extracellular space] + H2O [cytosol] => ADP [cytosol] + L-Glutamine [cytosol] + H+ [cytosol] + Phosphate [cytosol]
   Genes: contig00010_44 or contig00021_7 or contig00030_33

50. L glutamate transport via proton symport  reversible
   L-Glutamate [extracellular space] + H+ [extracellular space] => L-Glutamate [cytosol] + H+ [cytosol]
   Genes: contig00034_19

51. Na+/glutamate symport
   L-Glutamate [extracellular space] + Sodium [extracellular space] => L-Glutamate [cytosol] + Sodium [cytosol]
   Genes: contig00016_87 or contig00034_19

52. Glycerol 3 phosphate transport in via proton symport
   Glycerol 3-phosphate [extracellular space] + H+ [extracellular space] => Glycerol 3-phosphate [cytosol] + H+ [cytosol]
   Genes: contig00016_70

53. Glycine betaine transport via ABC system
   ATP [cytosol] + Glycine betaine [extracellular space] + H2O [cytosol] => ADP [cytosol] + Glycine betaine [cytosol] + H+ [cytosol] + Phosphate [cytosol]
   Genes: contig00017_30 or (contig00001_186 and contig00001_187) or (contig00001_186 and contig00001_187 and contig00022_87)

54. Sn-Glycerol 3-phosphate transport via ABC system, EC 3.6.3.20
   ATP [cytosol] + Glycerol 3-phosphate [extracellular space] + H2O [cytosol] => ADP [cytosol] + Glycerol 3-phosphate [cytosol] + H+ [cytosol] + Phosphate [cytosol]
   Genes: contig00015_126 and contig00015_128 and contig00024_36

55. H2s transport (diffusion)
   Hydrogen sulfide [cytosol] <=> Hydrogen sulfide [extracellular space]
   Genes: none (spontaneous)

56. Bicarbonate transport via ABC
   ATP [cytosol] + H2O [cytosol] + Bicarbonate [extracellular space] => ADP [cytosol] + H+ [cytosol] + Bicarbonate [cytosol] + Phosphate [cytosol]
   Genes: contig00012_104

57. Hexanesulfonate transport via ABC system
   ATP [cytosol] + H2O [cytosol] + Hexanesulfonate [extracellular space] => ADP [cytosol] + H+ [cytosol] + Hexanesulfonate [cytosol] + Phosphate [cytosol]
   Genes: contig00017_29 and contig00017_30

58. L histidine reversible transport via proton symport
   H+ [extracellular space] + L-Histidine [extracellular space] => H+ [cytosol] + L-Histidine [cytosol]
   Genes: contig00001_428

59. Ydroxyphenylacetate transport in via proton symporter
   4-Hydroxyphenylacetate [extracellular space] + H+ [extracellular space] => 4-Hydroxyphenylacetate [cytosol] + H+ [cytosol]

60. L-isoleucine transport via ABC system
   ATP [cytosol] + H2O [cytosol] + L-Isoleucine [extracellular space] => ADP [cytosol] + H+ [cytosol] + L-Isoleucine [cytosol] + Phosphate [cytosol]
   Genes: contig00023_3 and contig00023_4 and contig00023_5 and contig00023_6 and contig00023_7

61. L isoleucine reversible transport via proton symport
   H+ [extracellular space] + L-Isoleucine [extracellular space] => H+ [cytosol] + L-Isoleucine [cytosol]
   Genes: contig00014_22 or contig00014_83 or contig00015_113

62. Myo-Inositol transport (transport mechanism unknown - evidence from biolog data)
   Myo-Inositol [extracellular space] <=> Myo-Inositol [cytosol]

63. Inositol transport in via ABC transport
   ATP [cytosol] + H2O [cytosol] + Myo-Inositol [extracellular space] => ADP [cytosol] + H+ [cytosol] + Myo-Inositol [cytosol] + Phosphate [cytosol]
   Genes: contig00020_75

64. Inositol transport in via proton symport
   H+ [extracellular space] + Myo-Inositol [extracellular space] => H+ [cytosol] + Myo-Inositol [cytosol]
   Genes: contig00030_40

65. Isethionate transport via ABC system
   ATP [cytosol] + H2O [cytosol] + Isethionate [extracellular space] => ADP [cytosol] + H+ [cytosol] + Isethionate [cytosol] + Phosphate [cytosol]
   Genes: contig00017_29 and contig00017_30

66. Potassium ABC transporter, EC 3.6.3.10, 3.6.3.12
   ATP [cytosol] + H2O [cytosol] + Potassium [extracellular space] => ADP [cytosol] + H+ [cytosol] + Potassium [cytosol] + Phosphate [cytosol]
   Genes: contig00006_128 and contig00006_129 and contig00006_130

67. L-leucine transport via ABC system
   ATP [cytosol] + H2O [cytosol] + L-Leucine [extracellular space] => ADP [cytosol] + H+ [cytosol] + L-Leucine [cytosol] + Phosphate [cytosol]
   Genes: contig00023_3 and contig00023_4 and contig00023_5 and contig00023_6 and contig00023_7

68. L leucine reversible transport via proton symport
   H+ [extracellular space] + L-Leucine [extracellular space] => H+ [cytosol] + L-Leucine [cytosol]
   Genes: contig00014_22 or contig00014_83 or contig00015_113

69. Lipoate transport via proton symport
   H+ [extracellular space] + Lipoate [extracellular space] => H+ [cytosol] + Lipoate [cytosol]

70. L lysine transport out via proton antiport reversible
   H+ [extracellular space] + L-Lysine [cytosol] => H+ [cytosol] + L-Lysine [extracellular space]
   Genes: contig00012_159 or contig00015_117

71. Maltose transport via PEP:Pyr PTS
   Maltose [extracellular space] + Phosphoenolpyruvate [cytosol] => Maltose 6'-phosphate [cytosol] + Pyruvate [cytosol]
   Genes: contig00007_90 and contig00007_91

72. L malate reversible transport via proton symport
   H+ [extracellular space] + L-Malate [extracellular space] => H+ [cytosol] + L-Malate [cytosol]
   Genes: contig00004_14 or contig00006_117

73. D-mannose transport via PEP:Pyr PTS
   D-Mannose [extracellular space] + Phosphoenolpyruvate [cytosol] => D-Mannose 6-phosphate [cytosol] + Pyruvate [cytosol]
   Genes: contig00007_90 and contig00007_91

74. D-methionine transport via ABC system
   ATP [cytosol] + H2O [cytosol] + D-Methionine [extracellular space] => ADP [cytosol] + H+ [cytosol] + D-Methionine [cytosol] + Phosphate [cytosol]
   Genes: (contig00008_108 and contig00008_109 and contig00008_110) or (contig00002_155 and contig00002_156 and contig00002_157 and contig00021_7)

75. L methionine R oxide transport via ABC system
   ATP [cytosol] + H2O [cytosol] + L methionine R oxide [extracellular space] => ADP [cytosol] + H+ [cytosol] + L methionine R oxide [cytosol] + Phosphate [cytosol]
   Genes: (contig00008_108 and contig00008_109 and contig00008_110) or (contig00002_155 and contig00002_156 and contig00002_157 and contig00021_7)

76. L methionine S oxide transport via ABC system
   ATP [cytosol] + H2O [cytosol] + L Methionine S oxide [extracellular space] => ADP [cytosol] + H+ [cytosol] + L Methionine S oxide [cytosol] + Phosphate [cytosol]
   Genes: (contig00008_108 and contig00008_109 and contig00008_110) or (contig00002_155 and contig00002_156 and contig00002_157 and contig00021_7)

77. L-methionine transport via ABC system
   ATP [cytosol] + H2O [cytosol] + L-Methionine [extracellular space] => ADP [cytosol] + H+ [cytosol] + L-Methionine [cytosol] + Phosphate [cytosol]
   Genes: (contig00008_108 and contig00008_109 and contig00008_110) or (contig00002_155 and contig00002_156 and contig00002_157 and contig00021_7)

78. Magnesium transport in/out via permease (no H+)
   Magnesium [cytosol] <=> Magnesium [extracellular space]
   Genes: contig00014_124 or contig00023_18

79. D-Mannitol 1-phosphate transport (transport mechanism unknown - evidence from biolog data)
   D-Mannitol 1-phosphate [extracellular space] <=> D-Mannitol 1-phosphate [cytosol]

80. Mannitol transport via PEP:Pyr PTS
   D-Mannitol [extracellular space] + Phosphoenolpyruvate [cytosol] => D-Mannitol 1-phosphate [cytosol] + Pyruvate [cytosol]
   Genes: contig00007_90 and contig00007_91

81. Manganese transport via ABC system, EC 3.6.3.35
   ATP [cytosol] + H2O [cytosol] + Manganese [extracellular space] => ADP [cytosol] + H+ [cytosol] + Manganese [cytosol] + Phosphate [cytosol]
   Genes: contig00004_167 and contig00004_17

82. Manganese transport in via proton symport
   H+ [extracellular space] + Manganese [extracellular space] => H+ [cytosol] + Manganese [cytosol]
   Genes: contig00016_107

83. Molybdate transport via ABC system, EC 3.6.3.29
   ATP [cytosol] + H2O [cytosol] + Molybdate [extracellular space] => ADP [cytosol] + H+ [cytosol] + Molybdate [cytosol] + Phosphate [cytosol]
   Genes: contig00009_69 or contig00014_112 or (contig00002_256 and contig00002_257 and contig00002_258)

84. Methanesulfonate transport via ABC system
   ATP [cytosol] + H2O [cytosol] + Methanesulfonate [extracellular space] => ADP [cytosol] + H+ [cytosol] + Methanesulfonate [cytosol] + Phosphate [cytosol]
   Genes: contig00017_29 and contig00017_30

85. Nickel transport via ABC system, EC 3.6.3.24
   ATP [cytosol] + H2O [cytosol] + Nickel [extracellular space] => ADP [cytosol] + H+ [cytosol] + Nickel [cytosol] + Phosphate [cytosol]
   Genes: contig00014_73

86. PACt2r
   H+ [extracellular space] + Phenylacetic acid [extracellular space] => H+ [cytosol] + Phenylacetic acid [cytosol]

87. Phosphate transport via ABC system, EC 3.6.3.27
   ATP [cytosol] + H2O [cytosol] + Phosphate [extracellular space] => ADP [cytosol] + H+ [cytosol] + 2 Phosphate [cytosol]
   Genes: contig00020_62 or contig00026_47

88. Propanoyl phosphate transport (transport mechanism unknown - evidence from biolog data)
   Propanoyl phosphate [extracellular space] <=> Propanoyl phosphate [cytosol]

89. L-proline transport via ABC system
   ATP [cytosol] + H2O [cytosol] + L-Proline [extracellular space] => ADP [cytosol] + H+ [cytosol] + Phosphate [cytosol] + L-Proline [cytosol]
   Genes: contig00020_62 or (contig00001_186 and contig00001_187 and contig00022_87)

90. Putrescine transport via ABC system, EC 3.6.3.31
   ATP [cytosol] + H2O [cytosol] + Putrescine [extracellular space] => ADP [cytosol] + H+ [cytosol] + Phosphate [cytosol] + Putrescine [cytosol]
   Genes: contig00001_287 and contig00020_75

91. Agmatine/putrescine antiporter (periplasm)
   Agmatine [periplasm] + Putrescine [cytosol] <=> Agmatine [cytosol] + Putrescine [periplasm]
   Genes: contig00019_10

92. Riboflavin transport in via proton symport
   H+ [extracellular space] + Riboflavin C17H20N4O6 [extracellular space] => H+ [cytosol] + Riboflavin C17H20N4O6 [cytosol]
   Genes: contig00001_204

93. L-Rhamnose transport (transport mechanism unknown - evidence from biolog data)
   L-Rhamnose [extracellular space] <=> L-Rhamnose [cytosol]

94. L-rhamnose transport (ATP-dependent)
   ATP [cytosol] + H2O [cytosol] + L-Rhamnose [extracellular space] => ADP [cytosol] + H+ [cytosol] + Phosphate [cytosol] + L-Rhamnose [cytosol]
   Genes: contig00001_454 and contig00011_11 and contig00011_12

95. L serine reversible transport via proton symport
   H+ [extracellular space] + L-Serine [extracellular space] => H+ [cytosol] + L-Serine [cytosol]
   Genes: contig00004_242 or contig00018_15

96. Sulfate transport in via proton symport
   H+ [extracellular space] + Sulfate [extracellular space] => H+ [cytosol] + Sulfate [cytosol]
   Genes: contig00002_37 or contig00008_163 or contig00032_6

97. Spermidine transport via ABC system, EC 3.6.3.31
   ATP [cytosol] + H2O [cytosol] + Spermidine [extracellular space] => ADP [cytosol] + H+ [cytosol] + Phosphate [cytosol] + Spermidine [cytosol]
   Genes: contig00001_287 and contig00020_75

98. Sucrose transport via PEP:Pyr PTS
   Phosphoenolpyruvate [cytosol] + Sucrose [extracellular space] => Pyruvate [cytosol] + Sucrose 6-phosphate [cytosol]
   Genes: contig00007_90 and contig00007_91

99. Sulfoacetate transport via ABC system
   ATP [cytosol] + H2O [cytosol] + Sulfoacetate [extracellular space] => ADP [cytosol] + H+ [cytosol] + Phosphate [cytosol] + Sulfoacetate [cytosol]
   Genes: contig00017_29 and contig00017_30

100. Sulfate transport via ABC system, EC 3.6.3.25
   ATP [cytosol] + H2O [cytosol] + Sulfate [extracellular space] => ADP [cytosol] + H+ [cytosol] + Phosphate [cytosol] + Sulfate [cytosol]
   Genes: contig00009_69

101. Sulfur diffusion
   Sulfur [extracellular space] <=> Sulfur [cytosol]
   Genes: none (spontaneous)

102. Tartrate/succinate antiporter
   Succinate [cytosol] + L-tartrate [extracellular space] <=> Succinate [extracellular space] + L-tartrate [cytosol]

103. Taurine transport via ABC system, EC 3.6.3.36
   ATP [cytosol] + H2O [cytosol] + Taurine [extracellular space] => ADP [cytosol] + H+ [cytosol] + Phosphate [cytosol] + Taurine [cytosol]
   Genes: contig00017_31 or (contig00017_29 and contig00017_30)

104. Thymidine transport in via proton symport
   H+ [extracellular space] + Thymidine [extracellular space] => H+ [cytosol] + Thymidine [cytosol]
   Genes: contig00016_40

105. Alpha,alpha'-Trehalose 6-phosphate transport (transport mechanism unknown - evidence from biolog data)
   Alpha,alpha'-Trehalose 6-phosphate [extracellular space] <=> Alpha,alpha'-Trehalose 6-phosphate [cytosol]

106. Trehalose transport via PEP:Pyr PTS, EC 2.7.1.69
   Phosphoenolpyruvate [cytosol] + Trehalose [extracellular space] => Pyruvate [cytosol] + Alpha,alpha'-Trehalose 6-phosphate [cytosol]
   Genes: contig00007_90 and contig00007_91

107. L tryptophan reversible transport via proton symport
   H+ [extracellular space] + L-Tryptophan [extracellular space] => H+ [cytosol] + L-Tryptophan [cytosol]
   Genes: contig00010_95

108. Thiosulfate transport via ABC system, EC 3.6.3.25
   ATP [cytosol] + H2O [cytosol] + Thiosulfate [extracellular space] => ADP [cytosol] + H+ [cytosol] + Phosphate [cytosol] + Thiosulfate [cytosol]
   Genes: contig00009_69

109. Urate permease
   H+ [extracellular space] + Urate [extracellular space] => H+ [cytosol] + Urate [cytosol]
   Genes: contig00001_166 or contig00016_100

110. Uracil transport in via proton symport
   H+ [extracellular space] + Uracil [extracellular space] => H+ [cytosol] + Uracil [cytosol]
   Genes: contig00001_468 or contig00018_17

111. L-valine transport via ABC system
   ATP [cytosol] + H2O [cytosol] + L-Valine [extracellular space] => ADP [cytosol] + H+ [cytosol] + Phosphate [cytosol] + L-Valine [cytosol]
   Genes: contig00023_3 and contig00023_4 and contig00023_5 and contig00023_6 and contig00023_7

112. L valine reversible transport via proton symport
   H+ [extracellular space] + L-Valine [extracellular space] => H+ [cytosol] + L-Valine [cytosol]
   Genes: contig00014_22 or contig00014_83 or contig00015_113

113. Xanthine transport in via proton symport
   H+ [extracellular space] + Xanthine [extracellular space] => H+ [cytosol] + Xanthine [cytosol]
   Genes: contig00001_166 or contig00016_100

114. Acetoin transport via ABC system
   R Acetoin [extracellular space] + ATP [cytosol] + H2O [cytosol] => R Acetoin [cytosol] + ADP [cytosol] + H+ [cytosol] + Phosphate [cytosol]
   Genes: contig00005_12 and contig00005_163 and contig00005_164

115. Acetoin efflux  via ABC system
   R Acetoin [cytosol] + ATP [cytosol] + H2O [cytosol] => R Acetoin [extracellular space] + ADP [cytosol] + H+ [cytosol] + Phosphate [cytosol]
   Genes: contig00005_12 and contig00005_163 and contig00005_164

116. Nitrite transport in via proton symport, reversible
   H+ [extracellular space] + Nitrite [extracellular space] => H+ [cytosol] + Nitrite [cytosol]
   Genes: contig00006_58

117. Nitrite transport out via proton antiport
   H+ [extracellular space] + Nitrite [cytosol] => H+ [cytosol] + Nitrite [extracellular space]
   Genes: contig00006_58

118. D-ribose transport via ABC system, EC 3.6.3.17
   ATP [cytosol] + H2O [cytosol] + D-Ribose [extracellular space] => ADP [cytosol] + H+ [cytosol] + Phosphate [cytosol] + D-Ribose [cytosol]
   Genes: contig00001_323

119. D ribose transport out via ABC system
   ATP [cytosol] + H2O [cytosol] + D-Ribose [cytosol] => ADP [cytosol] + H+ [cytosol] + Phosphate [cytosol] + D-Ribose [extracellular space]
   Genes: contig00001_323

120. Zinc transport out via antiport
   H+ [extracellular space] + Potassium [extracellular space] + Zinc [cytosol] => H+ [cytosol] + Potassium [cytosol] + Zinc [extracellular space]
   Genes: contig00034_10

121. Zinc transport via ABC system, EC 3.6.3.5
   ATP [cytosol] + H2O [cytosol] + Zinc [extracellular space] => ADP [cytosol] + H+ [cytosol] + Phosphate [cytosol] + Zinc [cytosol]
   Genes: contig00001_6 or contig00009_121

Subsystem: Transport